Path2Models BMID000000142121: Pantothenate and CoA biosynthesis
Organism: Bacillus subtilis XF-1
19 reactions and 20 genes.
The model assigns no subsystems; reactions are grouped by the KEGG pathway of their KEGG reaction, so a group may be only a fragment of its pathway. Arrows are two-way because the pipeline did not curate directions.

reaction | equation | compartment | EC | gene rule | PMID
pyruvate:pyruvate acetaldehydetransferase (decarboxylating) | H(+) + 2 pyruvate <=> CO(2) + 2-acetyllactate | intracellular | 2.2.1.6, 4.1.3.18 | C663_2673 or C663_2674 or C663_3496 | -
2,3-Dihydroxy-3-methylbutanoate:NADP+ oxidoreductase (isomerizing) | H(+) + 2-acetyllactate + NADPH <=> NADP(+) + 2,3-dihydroxy-3-methylbutanoate | intracellular | 1.1.1.86 | C663_2672 | -
2,3-Dihydroxy-3-methylbutanoate hydro-lyase | 2,3-dihydroxy-3-methylbutanoate <=> H2O + 3-methyl-2-oxobutanoate | intracellular | 4.2.1.9 | C663_2059 | -
L-Valine:2-oxoglutarate aminotransferase | 3-methyl-2-oxobutanoate + L-glutamate <=> L-valine zwitterion + 2-oxoglutarate | intracellular | 2.6.1.42, 2.6.1.6 | C663_0227 or C663_3768 or C663_2289 | -
5,10-Methylenetetrahydrofolate:3-methyl-2-oxobutanoate hydroxymethyltransferase | (6R)-5,10-methylenetetrahydrofolate + H2O + 3-methyl-2-oxobutanoate <=> (6S)-5,6,7,8-tetrahydrofolate + 2-dehydropantoate | intracellular | 2.1.2.11 | C663_2116 | -
(R)-Pantoate:NADP+ 2-oxidoreductase | H(+) + NADPH + 2-dehydropantoate <=> NADP(+) + (R)-pantoate | intracellular | 1.1.1.169 | C663_1487 or C663_1554 | -
(R)-Pantoate:beta-alanine ligase (AMP-forming) | H(+) + diphosphate(3-) + AMP + (R)-pantothenate <=> beta-alanine zwitterion + ATP + (R)-pantoate | intracellular | 6.3.2.1 | C663_2115 | -
L-aspartate 1-carboxy-lyase (beta-alanine-forming) | H(+) + L-aspartate(1-) <=> CO(2) + beta-alanine zwitterion | intracellular | 4.1.1.11, 4.1.1.15 | C663_2114 | -
Pantothenate amidohydrolase | H2O + (R)-pantothenate <=> beta-alanine zwitterion + (R)-pantoate | intracellular | 3.5.1.22 | C663_2115 | -
N-[(R)-4'-Phosphopantothenoyl]-L-cysteine carboxy-lyase | H(+) + N-[(R)-4-phosphonatopantothenoyl]-L-cysteinate <=> CO(2) + D-pantetheine 4'-phosphate | intracellular | 4.1.1.36 | C663_1614 | -
ATP:pantothenate 4'-phosphotransferase | H(+) + D-pantetheine 4'-phosphate + ADP <=> pantetheine + ATP | intracellular | 2.7.1.33, 2.7.1.34 | C663_0071 or C663_2256 | -
ATP:pantetheine-4'-phosphate adenylyltransferase | H(+) + ATP + D-pantetheine 4'-phosphate <=> diphosphate(3-) + 3'-dephospho-CoA(2-) | intracellular | 2.7.7.3 | C663_1546 | -
ATP:dephospho-CoA 3'-phosphotransferase | H(+) + CoA + ADP <=> ATP + 3'-dephospho-CoA(2-) | intracellular | 2.7.1.24 | C663_2751 | -
Dephospho-CoA nucleotidohydrolase | H2O + 3'-dephospho-CoA(2-) <=> 2 H(+) + AMP + D-pantetheine 4'-phosphate | intracellular | 3.6.1.9 | C663_1546 | -
(R)-4'-Phosphopantothenate:L-cysteine ligase | H(+) + diphosphate(3-) + AMP + N-[(R)-4-phosphonatopantothenoyl]-L-cysteinate <=> ATP + (R)-4'-phosphopantothenate + L-cysteine zwitterion | intracellular | 6.3.2.5 | C663_1614 | -
(R)-4'-Phosphopantothenate:L-cysteine ligase | (R)-4'-phosphopantothenate + L-cysteine zwitterion + CTP(3-) <=> H(+) + diphosphate(3-) + CMP + N-[(R)-4-phosphonatopantothenoyl]-L-cysteinate | intracellular | 6.3.2.5 | C663_1614 | -
ATP:pantothenate 4'-phosphotransferase | H(+) + N-[(R)-4-phosphonatopantothenoyl]-L-cysteinate + ADP <=> ATP + N-[(R)-pantothenoyl]-L-cysteinate | intracellular | 2.7.1.33 | C663_0071 or C663_2256 | -
ATP:pantothenate 4'-phosphotransferase | H(+) + (R)-4'-phosphopantothenate + ADP <=> ATP + (R)-pantothenate | intracellular | 2.7.1.33 | C663_0071 or C663_2256 | -
CoA:apo-[acyl-carrier-protein] pantetheinephosphotransferase | CoA + apo-[acyl-carrier protein] <=> adenosine 3',5'-bisphosphate + holo-[acyl-carrier protein] | intracellular | 2.7.8.-, 2.7.8.7 | C663_0460 or C663_0349 | -

Genes: C663_0227, C663_3768, C663_2289, C663_2059, C663_2673, C663_2674, C663_3496, C663_2115, C663_2114, C663_2751, C663_0460, C663_0349, C663_0071, C663_2256, C663_1614, C663_1487, C663_1554, C663_2116, C663_2672, C663_1546